trehalose degradation VI (periplasmic) in an organism or community that the file does not name
Subsystem of GCA_000018045.1 (dienerlab/2026_strain_course), a genome-scale metabolic model of an organism or community that the file does not name. It holds 5 reactions and 3 genes.

1. alpha,alpha-Trehalose glucohydrolase, EC 3.2.1.28
   H2O + TRHL => 2 D-Glucose  (cytosol)
   Genes: CP000822_1_1012 or CP000822_1_4116

2. D-glucose 1-epimerase, EC 5.1.3.3
   D-Glucose <=> beta-D-Glucose  (cytosol)
   Genes: CP000822_1_1971

3. aldose-1-epimerase, EC 5.1.3.3
   beta D-Galactose <=> Galactose  (cytosol)
   Genes: CP000822_1_1971

4. R06103, EC 3.2.1.28
   H2O + TRHL => 2 ALPHA-D-GLUCOSE  (cytosol)
   Genes: CP000822_1_1012 or CP000822_1_4116

5. Trehalase, EC 3.2.1.28
   H2O + TRHL => 2 beta-D-Glucose  (cytosol)
   Genes: CP000822_1_1012 or CP000822_1_4116